1124_or_mb1_mdr_rdr_dp_mb2_lib_bz_fix (JorgeAEP/JorgeEspejel_MasterThesis): Transport of unknown mechanism
Organism: an organism or community that the file does not name
3 reactions.
The model file names no subsystems; reactions are grouped by the subsystem or pathway that their identifiers have in BiGG, VMH, KEGG or MetaCyc, so a group may be only a fragment of its pathway.

1. 4 Aminobenzoate mitochondrial transport via diffusion (4ABZt)
   4-Aminobenzoate [cytosol] ⇌ 4-Aminobenzoate [extracellular space]

2. Acetamide transport, extracellular (ADtr)
   Acetamide [extracellular space] → Acetamide [cytosol]

3. DH23t
   2,3-Dihydroxybenzoate [cytosol] + H+ [cytosol] → 2,3-dihydroxybenzoate [extracellular space]